One subsystem of AGORA2 Lactobacillus brevis DSM 20054, a genome-scale metabolic model of Lactobacillus brevis DSM 20054, version 2.01: 18 reactions and 3 genes.
Reactions are grouped by the subsystem they have in other AGORA2 strains.

1. Hydrolysis of L-alanyl-L-aspartate, EC 3.4.11.23
   L-alanyl-L-aspartate + H2O ⇌ L-alanine + L-aspartate  (cytoplasm)
   Genes: FC61_RS05195 or FC61_RS05715 or FC61_RS02975

2. Hydrolysis of L-alanyl-L-glutamine, EC 3.4.11.23
   L-alanyl-L-glutamine + H2O ⇌ L-alanine + L-glutamine  (cytoplasm)
   Genes: FC61_RS05195 or FC61_RS05715 or FC61_RS02975

3. Hydrolysis of L-alanyl-L-glutamate, EC 3.4.11.23
   L-alanyl-L-glutamate + H2O ⇌ L-alanine + L-glutamate  (cytoplasm)
   Genes: FC61_RS05715 or FC61_RS05195 or FC61_RS02975

4. Hydrolysis of L-alanylglycine, EC 3.4.11.23
   L-alanylglycine + H2O ⇌ L-alanine + Glycine  (cytoplasm)
   Genes: FC61_RS05715 or FC61_RS05195 or FC61_RS02975

5. Hydrolysis of L-alanyl-L-histidine, EC 3.4.11.23
   L-alanyl-L-histidine + H2O ⇌ L-alanine + L-histidine  (cytoplasm)
   Genes: FC61_RS05195 or FC61_RS05715 or FC61_RS02975

6. Hydrolysis of L-alanyl-L-leucine, EC 3.4.11.23
   L-alanyl-L-leucine + H2O ⇌ L-alanine + L-leucine  (cytoplasm)
   Genes: FC61_RS05715 or FC61_RS05195 or FC61_RS02975

7. Hydrolysis of L-alanyl-L-threonine, EC 3.4.11.23
   L-alanyl-L-threonine + H2O ⇌ L-alanine + L-threonine  (cytoplasm)
   Genes: FC61_RS05195 or FC61_RS05715 or FC61_RS02975

8. Hydrolysis of L-methionyl-L-alanine, EC 3.4.11.23
   H2O + L-methionyl-L-alanine ⇌ L-alanine + L-methionine  (cytoplasm)
   Genes: FC61_RS05195 or FC61_RS05715 or FC61_RS02975

9. Hydrolysis of Glycyl-L-methionine, EC 3.4.11.23
   Glycyl-L-methionine + H2O ⇌ Glycine + L-methionine  (cytoplasm)
   Genes: FC61_RS05195 or FC61_RS05715 or FC61_RS02975

10. Hydrolysis of Glycyl-L-asparagine, EC 3.4.11.23
   Glycyl-L-asparagine + H2O ⇌ L-asparagine + Glycine  (cytoplasm)
   Genes: FC61_RS05195 or FC61_RS05715 or FC61_RS02975

11. Hydrolysis of Glycyl-L-aspartate, EC 3.4.11.23
   Glycyl-L-aspartate + H2O ⇌ L-aspartate + Glycine  (cytoplasm)
   Genes: FC61_RS05715 or FC61_RS05195 or FC61_RS02975

12. Hydrolysis of Glycyl-L-glutamine, EC 3.4.11.23
   Glycyl-L-glutamine + H2O ⇌ L-glutamine + Glycine  (cytoplasm)
   Genes: FC61_RS05715 or FC61_RS05195 or FC61_RS02975

13. Hydrolysis of Glycyl-L-glutamate, EC 3.4.11.23
   Glycyl-L-glutamate + H2O ⇌ L-glutamate + Glycine  (cytoplasm)
   Genes: FC61_RS05195 or FC61_RS05715 or FC61_RS02975

14. Hydrolysis of Glycylleucine, EC 3.4.11.2
   Glycylleucine + H2O ⇌ Glycine + L-leucine  (cytoplasm)
   Genes: FC61_RS05195 or FC61_RS05715 or FC61_RS02975

15. Hydrolysis of Glycylphenylalanine, EC 3.4.11.2
   Glycylphenylalanine + H2O ⇌ Glycine + L-phenylalanine  (cytoplasm)
   Genes: FC61_RS05195 or FC61_RS05715 or FC61_RS02975

16. Hydrolysis of Prolylglycine, EC 3.4.13.18
   Glycylproline + H2O ⇌ Glycine + L-proline  (cytoplasm)
   Genes: FC61_RS05195 or FC61_RS05715 or FC61_RS02975

17. Hydrolysis of Glycyl-L-tyrosine, EC 3.4.11.23
   Glycyl-L-tyrosine + H2O ⇌ Glycine + L-tyrosine  (cytoplasm)
   Genes: FC61_RS05715 or FC61_RS05195 or FC61_RS02975

18. Gly-Cys aminopeptidase
   Gly-Cys + H2O → L-cysteine + Glycine  (cytoplasm)
   Genes: FC61_RS05195 or FC61_RS05715 or FC61_RS02975

Genes: FC61_RS05195, FC61_RS05715, FC61_RS02975

Subsystem: Peptide metabolism